Glycine and Serine Metabolism in an organism or community that the file does not name
Subsystem of SRR9220490.asm1 (Gibbons-Lab/2021_microbiome_course_data), a genome-scale metabolic model of an organism or community that the file does not name. It holds 17 reactions and 29 genes.
The model file names no subsystems; reactions are grouped by the subsystem or pathway that their identifiers have in BiGG, VMH, KEGG or MetaCyc, so a group may be only a fragment of its pathway.

1. 4-hydroxy-L-threonine aldolase (4HTHRA)
   4-Hydroxy-L-threonine <=> Glycolaldehyde + Glycine  (cytosol)
   Genes: k141_94_61

2. Glycine hydroxymethyltransferase, reversible (GHMT2r), EC 2.1.2.1
   L-Serine + 5,6,7,8-Tetrahydrofolate <=> Glycine + H2O + 5,10-Methylenetetrahydrofolate  (cytosol)
   Genes: k141_13_90 or k141_162_10

3. Glycine C-acetyltransferase (GLYAT), EC 2.3.1.29, 2.3.1.37
   Acetyl-CoA + Glycine <=> L-2-Amino-3-oxobutanoate + Coenzyme A  (cytosol)
   Genes: k141_132_54

4. (S)-alpha-hydroxyglutarate dehydrogenase (AHGDx), EC 1.1.1.272, 1.1.1.399
   (S)-2-Hydroxyglutarate + Nicotinamide adenine dinucleotide <=> 2-Oxoglutarate + H+ + Nicotinamide adenine dinucleotide - reduced  (cytosol)
   Genes: k141_51_75

5. D-serine dehydrogenase (DSERDHr)
   Nicotinamide adenine dinucleotide phosphate + D-Serine <=> 2-Aminomalonate semialdehyde + H+ + Nicotinamide adenine dinucleotide phosphate - reduced  (cytosol)
   Genes: k141_106_141

6. L-serine dehydrogenase (LSERDHr), EC 1.1.1.276
   Nicotinamide adenine dinucleotide phosphate + L-Serine <=> 2-Aminomalonate semialdehyde + H+ + Nicotinamide adenine dinucleotide phosphate - reduced  (cytosol)
   Genes: k141_106_141

7. Glycerate kinase (GLYCK2), EC 2.7.1.165, 2.7.1.31
   ATP + (R)-Glycerate => D-Glycerate 2-phosphate + ADP + H+  (cytosol)
   Genes: k141_122_9 or k141_154_154 or k141_45_119

8. Homoserine dehydrogenase  NADH   irreversible (HSDxi), EC 1.1.1.3
   L-Aspartate 4-semialdehyde + H+ + Nicotinamide adenine dinucleotide - reduced => L-Homoserine + Nicotinamide adenine dinucleotide  (cytosol)
   Genes: k141_108_8

9. Phosphoglycerate dehydrogenase (PGCD), EC 1.1.1.95
   3-Phospho-D-glycerate + Nicotinamide adenine dinucleotide => 3-Phosphohydroxypyruvate + H+ + Nicotinamide adenine dinucleotide - reduced  (cytosol)
   Genes: k141_142_43 or k141_51_75 or k141_97_68

10. Phosphoserine transaminase (PSERT), EC 2.6.1.52
   3-Phosphohydroxypyruvate + L-Glutamate => 2-Oxoglutarate + O-Phospho-L-serine  (cytosol)
   Genes: k141_94_27

11. Phosphoserine phosphatase (L-serine) (PSP_L), EC 3.1.3.3
   H2O + O-Phospho-L-serine => Phosphate + L-Serine  (cytosol)
   Genes: k141_125_56 or k141_73_154

12. L-serine deaminase (SERD_L), EC 4.3.1.15, 4.3.1.17, 4.3.1.19
   L-Serine => Ammonium + Pyruvate  (cytosol)
   Genes: k141_104_51 or k141_120_8 or k141_154_144 or k141_154_149 or k141_179_87 or k141_45_139 or (k141_179_87 and k141_45_139)

13. Phospho-L-serine phosphatase (periplasmic) (PSP_Lpp), EC 3.1.3.3
   H2O + O-Phospho-L-serine => Phosphate + L-Serine  (periplasm)
   Genes: k141_115_10 or k141_159_83

14. Sarcosine oxidase (SARCOX), EC 1.5.3.1
   H2O + O2 + Sarcosine => Formaldehyde + Glycine + Hydrogen peroxide  (cytosol)
   Genes: k141_13_93 or k141_166_51

15. D-serine deaminase (SERD_D), EC 4.3.1.18
   D-Serine => Ammonium + Pyruvate  (cytosol)
   Genes: k141_179_87 or k141_97_100

16. S-2-hydroxyglutarate oxidase (SHGO)
   (S)-2-Hydroxyglutarate + O2 => 2-Oxoglutarate + Hydrogen peroxide  (cytosol)
   Genes: k141_45_6

17. L-threonine dehydrogenase (THRD), EC 1.1.1.103
   Nicotinamide adenine dinucleotide + L-Threonine => L-2-Amino-3-oxobutanoate + H+ + Nicotinamide adenine dinucleotide - reduced  (cytosol)
   Genes: k141_132_55 or k141_142_4

Genes: k141_94_61, k141_51_75, k141_106_141, k141_13_90, k141_162_10, k141_132_54, k141_122_9, k141_154_154, k141_45_119, k141_108_8, k141_142_43, k141_97_68, k141_94_27, k141_125_56, k141_73_154, k141_115_10, k141_159_83, k141_13_93, k141_166_51, k141_179_87, k141_97_100, k141_104_51, k141_120_8, k141_154_144, k141_154_149, k141_45_139, k141_45_6, k141_132_55, k141_142_4